One subsystem of EMBL GEMs Vibrio genomosp F10 str ZF 129, a genome-scale metabolic model of Vibrio genomosp F10 str ZF 129: 5 reactions and 2 genes.
The model file names no subsystems; reactions are grouped by the subsystem or pathway that their identifiers have in BiGG, VMH, KEGG or MetaCyc, so a group may be only a fragment of its pathway.

1. 4 hydroxyphenylacetate 3 monooxygenase FADH2, EC 1.14.14.9
   FADH2 + O2 + 4-Hydroxyphenylacetate -> FAD + H2O + 3-4-Dihydroxyphenylacetate  (cytosol)
   Genes: WP_017039207.1

2. 3 4 dihydroxyphenylacetate 2 3 dioxygenase, EC 1.13.11.15
   O2 + 3-4-Dihydroxyphenylacetate -> H+ + 2-Hydroxy-5-carboxymethylmuconate-Semialdehyde  (cytosol)

3. 5 carboxy 2 oxohept 3 enedioate decarboxylation
   H+ + 5-Carboxy-2-oxohept-3-enedioate -> CO2 + 2-Hydroxyhepta-2-4-dienedioate  (cytosol)
   Genes: WP_017034771.1

4. 2hh24dd hydratase
   H2O + 2-Hydroxyhepta-2-4-dienedioate -> 4-Hydroxy-2-ketopimelate  (cytosol)

5. 4h2kpi Lyase, EC 4.1.2.52
   4-Hydroxy-2-ketopimelate -> Pyruvate + Succinic semialdehyde  (cytosol)

Genes: WP_017039207.1, WP_017034771.1

Subsystem: 4 hydroxyphenylacetate catabolism